Biosynthesis of unsaturated fatty acids in Eubacterium rectale (strain ATCC 33656 / VPI 0990)
Subsystem of Path2Models BMID000000140295, a genome-scale metabolic model of Eubacterium rectale (strain ATCC 33656 / VPI 0990). It holds 6 reactions and 6 genes.
The model assigns no subsystems; reactions are grouped by the KEGG pathway of their KEGG reaction, so a group may be only a fragment of its pathway. Arrows are two-way because the pipeline did not curate directions.

1. R07764, EC 4.2.1.134
   H2O + (2E)-Octadecenoyl-[acp] <-> 3-Hydroxyoctadecanoyl-[acp]  (intracellular)
   Genes: EUBREC_3142
   KEGG R07764

2. R07763, EC 1.1.1.100
   H(+) + 3-Oxostearoyl-[acp] + NADPH <-> 3-Hydroxyoctadecanoyl-[acp] + NADP(+)  (intracellular)
   Genes: EUBREC_2962 or EUBREC_3145
   KEGG R07763

3. R07759, EC 1.1.1.-, 1.1.1.211, 1.1.1.330
   H(+) + 3-oxooctadecanoyl-CoA(4-) + NADPH <-> 3-hydroxyoctadecanoyl-CoA(4-) + NADP(+)  (intracellular)
   Genes: EUBREC_2962 or EUBREC_3145
   KEGG R07759

4. R07762, EC 2.3.1.179, 2.3.1.199, 2.3.1.41
   CO(2) + 3-Oxostearoyl-[acp] + holo-[acyl-carrier protein] <-> carboxyacetyl-[acyl-carrier protein] + palmitoyl-[acyl-carrier protein]  (intracellular)
   Genes: EUBREC_3144
   KEGG R07762

5. R07765, EC 1.3.1.93
   H(+) + NADH(2-) + (2E)-Octadecenoyl-[acp] <-> Octadecanoyl-[acyl-carrier protein] + NAD(+)  (intracellular)
   Genes: EUBREC_3147
   KEGG R07765

6. Palmitoyl-CoA hydrolase, EC 3.1.2.2, 3.1.2.22
   H2O + palmitoyl-CoA <-> H(+) + palmitate + CoA  (intracellular)
   Genes: EUBREC_1029
   KEGG R01274